Pathway: Metabolic pathways - Bordetella trematum (part 6 of 8)
KEGG pathway btrm01100
Organism: Bordetella trematum (Prokaryotes > Bacteria > Betaproteobacteria > Bordetella)
Derived from the reference map by orthology, which does not show that the pathway is active here.
Only part of this genome's gene assignments is listed here.

Further reactions
- 3-Oxopropanoate <=> Acetyl-CoA. 3-Oxopropanoate + CoA + NADP+ <=> Acetyl-CoA + CO2 + NADPH + H+ (R00706, EC 1.2.1.18). Catalysed by malonate-semialdehyde dehydrogenase (acetylating) / methylmalonate-semialdehyde dehydrogenase: mmsA_1, mmsA_2, mmsA_3.
- O-Phospho-L-homoserine <=> L-Threonine. O-Phospho-L-homoserine + H2O <=> L-Threonine + Orthophosphate (R01466, EC 4.2.3.1). Catalysed by threonine synthase: thrC (SAMEA390648703720).
- D-Altronate <=> 2-Dehydro-3-deoxy-D-gluconate. D-Altronate <=> 2-Dehydro-3-deoxy-D-gluconate + H2O (R01540, EC 4.2.1.7). Catalysed by altronate dehydratase small subunit: SAMEA390648701883; altronate dehydratase large subunit: garD (SAMEA390648701884).
- L-Serine <=> Pyruvate. L-Serine <=> Pyruvate + Ammonia (R00220, EC 4.3.1.17, 4.3.1.19). Catalysed by L-serine dehydratase: tdcG (SAMEA390648704072); threonine dehydratase: tdcB_1, ilvA_1, psdht; L-serine/L-threonine ammonia-lyase: ilvA_2.
- 3-Aminopropanal <=> beta-Alanine. 3-Aminopropanal + NAD+ + H2O <=> beta-Alanine + NADH + H+ (R00904, EC 1.2.1.3). Catalysed by aldehyde dehydrogenase (NAD+): puuC.
- 8-Amino-7-(carboxyamino)nonanoate <=> Dethiobiotin. 8-Amino-7-(carboxyamino)nonanoate + ATP <=> Dethiobiotin + ADP + Orthophosphate (R12934, EC 6.3.3.3). Catalysed by dethiobiotin synthetase: bioCD.
- CDP-4-dehydro-6-deoxy-D-glucose <=> CDP-4-dehydro-3,6-dideoxy-D-glucose. CDP-4-dehydro-3,6-dideoxy-D-glucose + NAD+ + H2O <=> CDP-4-dehydro-6-deoxy-D-glucose + NADH + H+ (R03391, EC 1.17.1.1). Catalysed by CDP-4-dehydro-6-deoxyglucose reductase, E3: ascD (SAMEA390648704052).
- CDP-4-dehydro-6-deoxy-D-glucose <=> CDP-4-dehydro-3,6-dideoxy-D-glucose. CDP-4-dehydro-3,6-dideoxy-D-glucose + NADP+ + H2O <=> CDP-4-dehydro-6-deoxy-D-glucose + NADPH + H+ (R03392, EC 1.17.1.1). Catalysed by CDP-4-dehydro-6-deoxyglucose reductase, E3: ascD.
- 1D-myo-Inositol 3-phosphate <=> myo-Inositol. 1D-myo-Inositol 3-phosphate + H2O <=> myo-Inositol + Orthophosphate (R01187, EC 3.1.3.25). Catalysed by myo-inositol-1(or 4)-monophosphatase: suhB2 (SAMEA390648700064), suhB3 (SAMEA390648700526).
- L-Arginine <=> Agmatine. L-Arginine <=> Agmatine + CO2 (R00566, EC 4.1.1.19). Catalysed by arginine decarboxylase: adiA_1 (SAMEA390648700676), adiA_2 (SAMEA390648701783), ldcC (SAMEA390648702936).
- N4-Acetylaminobutanal <=> 4-Acetamidobutanoate. N4-Acetylaminobutanal + NAD+ + H2O <=> 4-Acetamidobutanoate + NADH + H+ (R05050, EC 1.2.1.3). Catalysed by aldehyde dehydrogenase (NAD+): puuC.
- (S)-Malate <=> Pyruvate + CO2. (S)-Malate + NADP+ <=> Pyruvate + CO2 + NADPH + H+ (R00216, EC 1.1.1.40). Catalysed by malate dehydrogenase (oxaloacetate-decarboxylating)(NADP+): maeB_1 (SAMEA390648701212), maeB2 (SAMEA390648702168), maeB_2 (SAMEA390648702678).
- Sulfite <=> Hydrogen sulfide. Hydrogen sulfide + 3 NADP+ + 3 H2O <=> Sulfite + 3 NADPH + 3 H+ (R00858, EC 1.8.1.2). Catalysed by sulfite reductase (NADPH) flavoprotein alpha-component: cysJ (SAMEA390648704118); sulfite reductase (NADPH) hemoprotein beta-component: cysI (SAMEA390648701543).
- 1-Acyl-sn-glycerol 3-phosphate <=> Phosphatidate. Phosphatidate + CoA <=> 1-Acyl-sn-glycerol 3-phosphate + Acyl-CoA (R02241, EC 2.3.1.51). Catalysed by 1-acyl-sn-glycerol-3-phosphate acyltransferase: plsC_1 (SAMEA390648700464), plsC_2 (SAMEA390648700738).
- 2,5-Dioxopentanoate <=> 2-Oxoglutarate. 2,5-Dioxopentanoate + NADP+ + H2O <=> 2-Oxoglutarate + NADPH + H+ (R00264, EC 1.2.1.3). Catalysed by aldehyde dehydrogenase (NAD+): puuC.
- (S)-1-Pyrroline-5-carboxylate <=> L-Proline. L-Proline + NAD+ <=> (S)-1-Pyrroline-5-carboxylate + NADH + H+ (R01248, EC 1.5.1.2). Catalysed by pyrroline-5-carboxylate reductase: proC.
- N(alpha)-Acetyl-L-2,4-diaminobutyrate <=> L-2,4-Diaminobutanoate. N(alpha)-Acetyl-L-2,4-diaminobutyrate + H2O <=> L-2,4-Diaminobutanoate + Acetate (R09801, EC 3.5.1.125). Catalysed by N2-acetyl-L-2,4-diaminobutanoate deacetylase: SAMEA390648703342.
- 3-(Methylthio)propanoyl-CoA <=> 3-(Methylthio)acryloyl-CoA. 3-(Methylthio)propanoyl-CoA + Acceptor <=> 3-(Methylthio)acryloyl-CoA + Reduced acceptor (R11130, EC 1.3.99.41). Catalysed by 3-(methylsulfanyl)propanoyl-CoA dehydrogenase: SAMEA390648703296, SAMEA390648703832.
- Prephenate <=> 3-(4-Hydroxyphenyl)pyruvate. Prephenate + NAD+ <=> 3-(4-Hydroxyphenyl)pyruvate + CO2 + NADH + H+ (R01728, EC 1.3.1.12). Catalysed by prephenate dehydrogenase: tyrA (SAMEA390648703848).
- Prephenate <=> L-Arogenate. Oxaloacetate + L-Arogenate <=> L-Aspartate + Prephenate (R01731, EC 2.6.1.57). Catalysed by aromatic-amino-acid transaminase: tyrB.
- Toluene <=> Benzyl alcohol. Benzyl alcohol + 2 Oxidized ferredoxin + H2O <=> Toluene + Oxygen + 2 Reduced ferredoxin + 2 H+ (R02550, EC 1.14.15.26, 1.14.13.-). Catalysed by toluene monooxygenase electron transfer component: dmpP_1 (SAMEA390648701722).
- L-Arogenate <=> L-Phenylalanine. L-Arogenate <=> L-Phenylalanine + H2O + CO2 (R00691, EC 4.2.1.51). Catalysed by chorismate mutase / prephenate dehydratase: pheA_1, pheA_2.
- D-Glucose 1-phosphate <=> D-Glucose 6-phosphate (R08639, EC 5.4.2.2). Catalysed by phosphomannomutase / phosphoglucomutase: pgm.
- D-Arginine <=> 5-Guanidino-2-oxopentanoate. D-Arginine + Acceptor + H2O <=> 5-Guanidino-2-oxopentanoate + Ammonia + Reduced acceptor (R11018, EC 1.4.99.6). Catalysed by D-arginine dehydrogenase: SAMEA390648700389, SAMEA390648702048.
- Thiosulfate <=> Tetrathionate. 2 Thiosulfate + 2 Ferricytochrome c <=> Tetrathionate + 2 Ferrocytochrome c (R00029, EC 1.8.2.2). Catalysed by thiosulfate dehydrogenase: SAMEA390648700115, SAMEA390648703346.
- Hexadecanoic acid <=> Palmitoyl-CoA. ATP + Hexadecanoic acid + CoA <=> AMP + Palmitoyl-CoA + Diphosphate (R01280, EC 6.2.1.3). Catalysed by long-chain-fatty-acid---CoA ligase: fcbA2 (SAMEA390648700442), fadD_2 (SAMEA390648700527), SAMEA390648701436, fadD_9 (SAMEA390648704147).
- Ubiquinone + NADH + H+ => Ubiquinol + NAD+. Ubiquinone + NADH + H+ + 4 H+ <=> Ubiquinol + NAD+ + 4 H+ (R11945, EC 7.1.1.2). Catalysed by NADH-quinone oxidoreductase subunit A: nuoA (SAMEA390648702487); NADH-quinone oxidoreductase subunit B: nuoB (SAMEA390648702488); NADH-quinone oxidoreductase subunit C: nuoC (SAMEA390648702489); NADH-quinone oxidoreductase subunit D: nuoD (SAMEA390648702490); NADH-quinone oxidoreductase subunit E: nuoE (SAMEA390648702491); NADH-quinone oxidoreductase subunit F: nuoF (SAMEA390648702492); NADH-quinone oxidoreductase subunit G: nuoG (SAMEA390648702493); NADH-quinone oxidoreductase subunit H: nuoH (SAMEA390648702494); NADH-quinone oxidoreductase subunit I: nuoI (SAMEA390648702495); NADH-quinone oxidoreductase subunit J: nuoJ (SAMEA390648702496); NADH-quinone oxidoreductase subunit K: nuoK (SAMEA390648702497); NADH-quinone oxidoreductase subunit L: nuoL (SAMEA390648702498); NADH-quinone oxidoreductase subunit M: nuoM (SAMEA390648702499); NADH-quinone oxidoreductase subunit N: nuoN (SAMEA390648702500).
- D-Ribose 5-phosphate <=> 5-Phospho-alpha-D-ribose 1-diphosphate. ATP + D-Ribose 5-phosphate <=> AMP + 5-Phospho-alpha-D-ribose 1-diphosphate (R01049, EC 2.7.6.1). Catalysed by ribose-phosphate pyrophosphokinase: prsA (SAMEA390648701829).
- 2-Oxoadipate <=> Glutaryl-CoA. 2-Oxoadipate + CoA + NAD+ <=> Glutaryl-CoA + CO2 + NADH + H+ (R01933, EC 1.2.1.-). Catalysed by dihydrolipoyl dehydrogenase: odhL, pdhD_1, pdhD_2, lpdA; 2-oxoglutarate dehydrogenase E2 component (dihydrolipoamide succinyltransferase): odhB.
- 6-Deoxy-6-sulfo-D-fructose <=> 6-Deoxy-6-sulfo-D-fructose 1-phosphate. ATP + 6-Deoxy-6-sulfo-D-fructose <=> ADP + 6-Deoxy-6-sulfo-D-fructose 1-phosphate (R10970, EC 2.7.1.184). Catalysed by sulfofructose kinase: rbsK (SAMEA390648700433).
- Malonyl-[acyl-carrier protein] + Hexadecanoyl-[acp] <=> 3-Oxostearoyl-[acp]. Hexadecanoyl-[acp] + Malonyl-[acyl-carrier protein] <=> 3-Oxostearoyl-[acp] + Acyl-carrier protein + CO2 (R07762, EC 2.3.1.179). Catalysed by 3-oxoacyl-[acyl-carrier-protein] synthase II: fabF_1, fabF_2.
- 3-Oxostearoyl-[acp] <=> (3R)-3-Hydroxyoctadecanoyl-[acyl-carrier protein]. 3-Oxostearoyl-[acp] + NADPH + H+ <=> (3R)-3-Hydroxyoctadecanoyl-[acyl-carrier protein] + NADP+ (R07763, EC 1.1.1.100). Catalysed by 3-oxoacyl-[acyl-carrier protein] reductase: fabG_1, fabG_3, fabG_5, fabG_6, fabG_8, fabG_10, fabG_13, fabG_16, fabG_18.
- (3R)-3-Hydroxyoctadecanoyl-[acyl-carrier protein] <=> (2E)-Octadecenoyl-[acp]. (3R)-3-Hydroxyoctadecanoyl-[acyl-carrier protein] <=> (2E)-Octadecenoyl-[acp] + H2O (R07764, EC 2.3.1.-, 4.2.1.-). Catalysed by 3-hydroxyacyl-[acyl-carrier-protein] dehydratase: fabZ.
- (2E)-Octadecenoyl-[acp] <=> Octadecanoyl-[acyl-carrier protein]. (2E)-Octadecenoyl-[acp] + NADH + H+ <=> Octadecanoyl-[acyl-carrier protein] + NAD+ (R07765, EC 1.3.1.9). Catalysed by enoyl-[acyl-carrier protein] reductase I: envM; enoyl-[acyl-carrier protein] reductase II: fabK.
- Octanoic acid <=> [Lipoyl-carrier protein E2]-N6-octanoyl-L-lysine. ATP + Octanoic acid + Lipoyl-carrier protein E2 <=> [Lipoyl-carrier protein E2]-N6-octanoyl-L-lysine + AMP + Diphosphate (R12429, EC 6.3.1.20). Catalysed by lipoate---protein ligase: lplA (SAMEA390648703375).
- Retinol <=> Retinal. Retinol + NAD+ <=> Retinal + NADH + H+ (R02124, EC 1.1.1.1). Catalysed by S-(hydroxymethyl)glutathione dehydrogenase / alcohol dehydrogenase: adhC (SAMEA390648701043); alcohol dehydrogenase, propanol-preferring: adhT_1 (SAMEA390648700955), SAMEA390648701589.
- CoA <=> Acyl-carrier protein. CoA + Apo-[acyl-carrier protein] <=> Adenosine 3',5'-bisphosphate + Acyl-carrier protein (R01625, EC 2.7.8.7). Catalysed by holo-[acyl-carrier protein] synthase: acpS (SAMEA390648704155).
- Acetyl-CoA <=> Malonyl-CoA. Malonyl-CoA <=> Acetyl-CoA + CO2 (R00233, EC 4.1.1.9). Catalysed by malonyl-CoA decarboxylase: SAMEA390648704174.
- Acetoacetyl-CoA <=> Acetoacetate. Succinyl-CoA + Acetoacetate <=> Succinate + Acetoacetyl-CoA (R00410, EC 2.8.3.5). Catalysed by 3-oxoacid CoA-transferase subunit A: scoA_1 (SAMEA390648701676), scoA_2 (SAMEA390648702604); 3-oxoacid CoA-transferase subunit B: scoB (SAMEA390648701675), lpsJ (SAMEA390648702605).
- Acetoacetyl-CoA <=> (S)-3-Hydroxybutanoyl-CoA. (S)-3-Hydroxybutanoyl-CoA + NADP+ <=> Acetoacetyl-CoA + NADPH + H+ (R01976, EC 1.1.1.157). Catalysed by 3-hydroxybutyryl-CoA dehydrogenase: dcaH, paaH.
- (S)-3-Hydroxybutanoyl-CoA <=> (R)-3-Hydroxybutanoyl-CoA (R03276, EC 5.1.2.3). Catalysed by 3-hydroxyacyl-CoA dehydrogenase / enoyl-CoA hydratase / 3-hydroxybutyryl-CoA epimerase: fadB2_1.
- (R)-3-Hydroxybutanoyl-CoA <=> Poly-beta-hydroxybutyrate. n (R)-3-Hydroxybutanoyl-CoA <=> Poly-beta-hydroxybutyrate + n CoA (R04254, EC 2.3.1.304). Catalysed by poly[(R)-3-hydroxyalkanoate] polymerase subunit PhaC: phbC_1 (SAMEA390648702701), phbC_2 (SAMEA390648703356).
- Poly-beta-hydroxybutyrate <=> (R)-3-((R)-3-Hydroxybutanoyloxy)butanoate. Poly-beta-hydroxybutyrate + H2O <=> Poly[(R)-3-hydroxybutanoate]x + (R)-3-((R)-3-Hydroxybutanoyloxy)butanoate (R05118, EC 3.1.1.75). Catalysed by poly(3-hydroxybutyrate) depolymerase: phaZ (SAMEA390648702541).
- Episterol <=> 5,7,24(28)-Ergostatrienol. Episterol + 2 Ferrocytochrome b5 + Oxygen + 2 H+ <=> 5,7,24(28)-Ergostatrienol + 2 Ferricytochrome b5 + 2 H2O (R07505). Catalysed by Delta7-sterol 5-desaturase: SAMEA390648703326.
- 3-Oxopropanoate <=> beta-Alanine. L-Alanine + 3-Oxopropanoate <=> Pyruvate + beta-Alanine (R00907, EC 2.6.1.18). Catalysed by beta-alanine--pyruvate transaminase: SAMEA390648701793.
- 3-Oxopropanoate <=> beta-Alanine. beta-Alanine + 2-Oxoglutarate <=> 3-Oxopropanoate + L-Glutamate (R00908, EC 2.6.1.19). Catalysed by 4-aminobutyrate aminotransferase: goaG2_1; 4-aminobutyrate aminotransferase / (S)-3-amino-2-methylpropionate transaminase / 5-aminovalerate transaminase: goaG2_2, goaG1.
- Propanoyl-CoA <=> Propanoyl phosphate. Propanoyl-CoA + Orthophosphate <=> Propanoyl phosphate + CoA (R00921, EC 2.3.1.8). Catalysed by phosphate acetyltransferase: pta.
- Methylmalonate <=> (R)-Methylmalonyl-CoA. Methylmalonate + CoA + ATP <=> (R)-Methylmalonyl-CoA + AMP + Diphosphate (R03383, EC 6.2.1.-). Catalysed by malonyl-CoA/methylmalonyl-CoA synthetase: fadK_3 (SAMEA390648704172).
- Propanoyl-CoA <=> 2-Methylacetoacetyl-CoA. Propanoyl-CoA + Acetyl-CoA <=> CoA + 2-Methylacetoacetyl-CoA (R00927, EC 2.3.1.16). Catalysed by acetyl-CoA acyltransferase: pcaF_2, fadA2.
- 2,5-Dichloro-4-oxohex-2-enedioate <=> 2,5-Dichloro-carboxymethylenebut-2-en-4-olide. 2,5-Dichloro-carboxymethylenebut-2-en-4-olide + H2O <=> 2,5-Dichloro-4-oxohex-2-enedioate (R06835, EC 3.1.1.45). Catalysed by carboxymethylenebutenolidase: clcD (SAMEA390648704074).
- L-Glutamate <=> L-Glutamine. L-Glutamine + H2O <=> L-Glutamate + Ammonia (R00256, EC 6.3.5.5). Catalysed by carbamoyl-phosphate synthase large subunit: carB; carbamoyl-phosphate synthase small subunit: carA.
- 2-Oxoglutarate <=> L-Glutamate. 2 L-Glutamate + NADP+ <=> L-Glutamine + 2-Oxoglutarate + NADPH + H+ (R00114, EC 1.4.1.13). Catalysed by glutamate synthase (NADPH) large chain: aspB; glutamate synthase (NADPH) small chain: gltD.
- L-Glutamate <=> (S)-1-Pyrroline-5-carboxylate. (S)-1-Pyrroline-5-carboxylate + NAD+ + 2 H2O <=> L-Glutamate + NADH + H+ (R00707, EC 1.2.1.88). Catalysed by RHH-type transcriptional regulator, proline utilization regulon repressor / proline dehydrogenase / delta 1-pyrroline-5-carboxylate dehydrogenase: putA.
- 2-Oxoglutarate <=> L-Glutamate. L-Glutamate + NAD+ + H2O <=> 2-Oxoglutarate + Ammonia + NADH + H+ (R00243, EC 1.4.1.3). Catalysed by glutamate dehydrogenase (NAD(P)+): gdhA_2.
- 2-Hydroxy-3-oxopropanoate <=> 2-Dehydro-3-deoxy-D-glucarate. 2-Hydroxy-3-oxopropanoate + Pyruvate <=> 2-Dehydro-3-deoxy-D-glucarate (R03277, EC 4.1.2.20). Catalysed by 2-dehydro-3-deoxyglucarate aldolase: garL (SAMEA390648703648).
- Glyoxylate <=> Glycolate. Glycolate + NADP+ <=> Glyoxylate + NADPH + H+ (R00465, EC 1.1.1.79). Catalysed by glyoxylate/hydroxypyruvate reductase: ghrA.
- (4R)-4-Hydroxy-2-oxoglutarate <=> L-erythro-4-Hydroxyglutamate. L-erythro-4-Hydroxyglutamate + 2-Oxoglutarate <=> (4R)-4-Hydroxy-2-oxoglutarate + L-Glutamate (R05052, EC 2.6.1.1). Catalysed by aspartate aminotransferase: SAMEA390648700668, aspC.
- L-erythro-4-Hydroxyglutamate <=> L-1-Pyrroline-3-hydroxy-5-carboxylate. L-1-Pyrroline-3-hydroxy-5-carboxylate + NAD+ + 2 H2O <=> L-erythro-4-Hydroxyglutamate + NADH + H+ (R04444, EC 1.2.1.88). Catalysed by RHH-type transcriptional regulator, proline utilization regulon repressor / proline dehydrogenase / delta 1-pyrroline-5-carboxylate dehydrogenase: putA.
- L-erythro-4-Hydroxyglutamate <=> L-1-Pyrroline-3-hydroxy-5-carboxylate. L-1-Pyrroline-3-hydroxy-5-carboxylate + NADP+ + 2 H2O <=> L-erythro-4-Hydroxyglutamate + NADPH + H+ (R04445, EC 1.2.1.88). Catalysed by RHH-type transcriptional regulator, proline utilization regulon repressor / proline dehydrogenase / delta 1-pyrroline-5-carboxylate dehydrogenase: putA.
- L-erythro-4-Hydroxyglutamate <=> L-4-Hydroxyglutamate semialdehyde. L-erythro-4-Hydroxyglutamate + NADH + H+ <=> L-4-Hydroxyglutamate semialdehyde + NAD+ + H2O (R05051, EC 1.2.1.88). Catalysed by RHH-type transcriptional regulator, proline utilization regulon repressor / proline dehydrogenase / delta 1-pyrroline-5-carboxylate dehydrogenase: putA.
- (4R)-4-Hydroxy-2-oxoglutarate <=> L-erythro-4-Hydroxyglutamate. D-Aspartate + (4R)-4-Hydroxy-2-oxoglutarate <=> Oxaloacetate + L-erythro-4-Hydroxyglutamate (R05053, EC 2.6.1.21). Catalysed by D-alanine transaminase: dat_1 (SAMEA390648701377), dat_2 (SAMEA390648701530).
- Glyoxylate <=> Glycolate. Glycolate + Acceptor <=> Glyoxylate + Reduced acceptor (R00476, EC 1.1.99.14). Catalysed by glycolate dehydrogenase FAD-linked subunit: glcD1; glycolate dehydrogenase FAD-binding subunit: glcE; glycolate dehydrogenase iron-sulfur subunit: glcF.
- Pyridoxine <=> Pyridoxine phosphate. ATP + Pyridoxine <=> ADP + Pyridoxine phosphate (R01909, EC 2.7.1.35). Catalysed by pyridoxine kinase: pdxK (SAMEA390648702933).
- Glycine <=> L-Threonine. L-Threonine <=> Glycine + Acetaldehyde (R00751, EC 4.1.2.48). Catalysed by threonine aldolase: ltaE (SAMEA390648702600).
- D-Threonine <=> Glycine. D-Threonine <=> Glycine + Acetaldehyde (R08195, EC 4.1.2.42). Catalysed by D-threonine aldolase: SAMEA390648701156.
- L-Aspartate <=> D-Aspartate (R00491, EC 5.1.1.13). Catalysed by aspartate racemase: SAMEA390648703212.
- Pyruvate <=> (S)-Lactate. (S)-Lactate + 2 Ferricytochrome c <=> Pyruvate + 2 Ferrocytochrome c + 2 H+ (R00196, EC 1.1.2.3). Catalysed by L-lactate dehydrogenase (cytochrome): lctD_1 (SAMEA390648700176), lctD_2 (SAMEA390648701186), lctD_3 (SAMEA390648702400), lctD_4 (SAMEA390648703219).
- Acetate <=> Acetyl-CoA. ATP + Acetate + CoA <=> ADP + Acetyl-CoA + Orthophosphate (R00229, EC 6.2.1.13). Catalysed by acetate---CoA ligase (ADP-forming): SAMEA390648701755, SAMEA390648703333.
- Acetate <=> Acetyl adenylate. ATP + Acetate <=> Diphosphate + Acetyl adenylate (R00316, EC 6.2.1.1). Catalysed by acetyl-CoA synthetase: acsA, bclA_2.
- Acetyl adenylate <=> Acetyl-CoA. Acetyl adenylate + CoA <=> AMP + Acetyl-CoA (R00236, EC 6.2.1.1). Catalysed by acetyl-CoA synthetase: acsA, bclA_2.
- Acetaldehyde <=> Acetate. Acetaldehyde + NAD+ + H2O <=> Acetate + NADH + H+ (R00710, EC 1.2.1.3). Catalysed by aldehyde dehydrogenase (NAD+): puuC.
- Acetaldehyde <=> Acetate. Acetaldehyde + NADP+ + H2O <=> Acetate + NADPH + H+ (R00711, EC 1.2.1.-). Catalysed by aldehyde dehydrogenase: acoD (SAMEA390648702060).
- Acetaldehyde <=> Phosphonoacetaldehyde. Phosphonoacetaldehyde + H2O <=> Acetaldehyde + Orthophosphate (R00747, EC 3.11.1.1). Catalysed by phosphonoacetaldehyde hydrolase: phnX (SAMEA390648702668).
- Pyruvate <=> (R)-Lactate. (R)-Lactate + 2 Ferricytochrome c <=> Pyruvate + 2 Ferrocytochrome c + 2 H+ (R00197, EC 1.1.2.4). Catalysed by D-lactate dehydrogenase (cytochrome): glcD2 (SAMEA390648703712).
- Acetyl phosphate <=> Acetate. Acetyl phosphate + H2O <=> Acetate + Orthophosphate (R00317, EC 3.6.1.7). Catalysed by acylphosphatase: acyP (SAMEA390648701187).
- Pyruvate <=> Acetyl-CoA. Pyruvate + CoA + NAD+ <=> Acetyl-CoA + CO2 + NADH + H+ (R00209, EC 1.2.1.104). Catalysed by pyruvate dehydrogenase E1 component: aceE_1 (SAMEA390648702679), aceE_2 (SAMEA390648702693), aceE_3 (SAMEA390648703487); dihydrolipoyl dehydrogenase: odhL, pdhD_1, pdhD_2, lpdA; pyruvate dehydrogenase E2 component (dihydrolipoyllysine-residue acetyltransferase): aceF_1 (SAMEA390648703485), aceF_2 (SAMEA390648703486).
- Pyruvate <=> (S)-Lactate. (S)-Lactate + NAD+ <=> Pyruvate + NADH + H+ (R00703, EC 1.1.1.27). Catalysed by L-lactate dehydrogenase: ldh (SAMEA390648700883).
- Pyruvate <=> L-Cysteine. L-Cysteine + H2O <=> Hydrogen sulfide + Pyruvate + Ammonia (R00782, EC 4.4.1.13). Catalysed by cysteine-S-conjugate beta-lyase: metC_1, metC3_1, metC3_2, metC_2.
- L-Cystine <=> Thiocysteine. L-Cystine + H2O <=> Pyruvate + Ammonia + Thiocysteine (R02408, EC 4.4.1.13). Catalysed by cysteine-S-conjugate beta-lyase: metC_1, metC3_1, metC3_2, metC_2.
- L-Cysteate <=> 3-Sulfopyruvate. L-Cysteate + 2-Oxoglutarate <=> 3-Sulfopyruvate + L-Glutamate (R02433, EC 2.6.1.1). Catalysed by aspartate aminotransferase: SAMEA390648700668, aspC.
- Pyruvate <=> D-Alanine. D-Alanine + 2-Oxoglutarate <=> Pyruvate + D-Glutamate (R01148, EC 2.6.1.21). Catalysed by D-alanine transaminase: dat_1, dat_2.
- D-Alanine <=> D-Alanyl-D-alanine. ATP + 2 D-Alanine <=> ADP + Orthophosphate + D-Alanyl-D-alanine (R01150, EC 6.3.2.4). Catalysed by D-alanine-D-alanine ligase: ddl (SAMEA390648700547).
- Pyruvate <=> D-Alanine. D-Amino acid + Pyruvate <=> 2-Oxo acid + D-Alanine (R01344, EC 2.6.1.21). Catalysed by D-alanine transaminase: dat_1, dat_2.
- Pyruvate <=> Mercaptopyruvate. Mercaptopyruvate + Thioredoxin <=> Hydrogen sulfide + Pyruvate + Thioredoxin disulfide (R03105, EC 2.8.1.2). Catalysed by thiosulfate/3-mercaptopyruvate sulfurtransferase: sseA (SAMEA390648703744).
- Pyruvate <=> Acetate. Pyruvate + Ubiquinone + H2O <=> Acetate + Ubiquinol + CO2 (R03145, EC 1.2.5.1). Catalysed by pyruvate dehydrogenase (quinone): poxB_2 (SAMEA390648701935).
- 3-Sulfinylpyruvate <=> 3-Sulfino-L-alanine. 3-Sulfino-L-alanine + 2-Oxoglutarate <=> 3-Sulfinylpyruvate + L-Glutamate (R02619, EC 2.6.1.1). Catalysed by aspartate aminotransferase: SAMEA390648700668, aspC.
- L-Cysteine + [Enzyme]-cysteine <=> [Enzyme]-S-sulfanylcysteine. [Enzyme]-cysteine + L-Cysteine <=> [Enzyme]-S-sulfanylcysteine + L-Alanine (R07460, EC 2.8.1.7). Catalysed by cysteine desulfurase: iscS (SAMEA390648702798).
- 3-Sulfino-L-alanine <=> Hypotaurine. 3-Sulfino-L-alanine <=> Hypotaurine + CO2 (R02466, EC 4.1.1.15). Catalysed by glutamate decarboxylase: gadA2.
- Taurine <=> L-Cysteate. L-Cysteate <=> Taurine + CO2 (R01682, EC 4.1.1.15). Catalysed by glutamate decarboxylase: gadA2.
- Mercaptopyruvate <=> L-Cysteine. L-Cysteine + 2-Oxoglutarate <=> Mercaptopyruvate + Glutamate (R00896, EC 2.6.1.1). Catalysed by aspartate aminotransferase: SAMEA390648700668, aspC.
- Phosphoenolpyruvate <=> Pyruvate. Nucleoside triphosphate + Pyruvate <=> NDP + Phosphoenolpyruvate (R02320, EC 2.7.1.40). Catalysed by pyruvate kinase: pykA.
- Glyoxylate <=> Glycolate. Glycolate + NAD+ <=> Glyoxylate + NADH + H+ (R00717, EC 1.1.1.26). Catalysed by glyoxylate reductase: ghrB_2.
- 2-Oxoglutarate <=> Succinyl-CoA. 2-Oxoglutarate + CoA + NAD+ <=> Succinyl-CoA + CO2 + NADH + H+ (R08549, EC 1.2.1.105). Catalysed by 2-oxoglutarate dehydrogenase E1 component: sucA; dihydrolipoyl dehydrogenase: odhL, pdhD_1, pdhD_2, lpdA; 2-oxoglutarate dehydrogenase E2 component (dihydrolipoamide succinyltransferase): odhB.
- (3S)-Citramalyl-CoA <=> Itaconyl-CoA. (3S)-Citramalyl-CoA <=> Itaconyl-CoA + H2O (R02491, EC 4.2.1.56). Catalysed by itaconyl-CoA hydratase / mesaconyl-C4 CoA hydratase: SAMEA390648700436.
- (3S)-Citramalyl-CoA <=> (S)-2-Methylmalate. Succinyl-CoA + (S)-2-Methylmalate <=> Succinate + (3S)-Citramalyl-CoA (R03154, EC 2.8.3.22). Catalysed by itaconate CoA-transferase: frc_3 (SAMEA390648700266), frc_4 (SAMEA390648700435).
- 5'-Methylthioadenosine <=> 5'-S-Methyl-5'-thioinosine. 5'-Methylthioadenosine + H2O <=> 5'-S-Methyl-5'-thioinosine + Ammonia (R09660, EC 3.5.4.31). Catalysed by 5-methylthioadenosine/S-adenosylhomocysteine deaminase: atzA (SAMEA390648702763).
- Succinate semialdehyde <=> 2,4-Dihydroxyhept-2-enedioate. Succinate semialdehyde + Pyruvate <=> 2,4-Dihydroxyhept-2-enedioate (R01647, EC 4.1.2.52). Catalysed by 4-hydroxy-2-oxoheptanedioate aldolase: hpaI (SAMEA390648703658).
- 2-Hydroxy-6-oxoocta-2,4,7-trienoate <=> 3-Vinylcatechol. 3-Vinylcatechol + Oxygen <=> 2-Hydroxy-6-oxoocta-2,4,7-trienoate (R05404, EC 1.13.11.2). Catalysed by catechol 2,3-dioxygenase: SAMEA390648700181.
- 2-Methylpropanoyl-CoA <=> 2-Methylprop-2-enoyl-CoA. 2-Methylpropanoyl-CoA + Acceptor <=> 2-Methylprop-2-enoyl-CoA + Reduced acceptor (R02661, EC 1.3.8.7). Catalysed by acyl-CoA dehydrogenase: SAMEA390648700751, caiA, SAMEA390648701313, SAMEA390648701464, SAMEA390648701619, acd12, SAMEA390648704180.
- 2-Methylprop-2-enoyl-CoA <=> (S)-3-Hydroxyisobutyryl-CoA. 2-Methylprop-2-enoyl-CoA + H2O <=> (S)-3-Hydroxyisobutyryl-CoA (R04224, EC 4.2.1.17). Catalysed by enoyl-CoA hydratase: echA8_3; 3-hydroxyacyl-CoA dehydrogenase / enoyl-CoA hydratase / 3-hydroxybutyryl-CoA epimerase: fadB2_1.
- (S)-3-Hydroxyisobutyrate <=> (S)-Methylmalonate semialdehyde. (S)-3-Hydroxyisobutyrate + NAD+ <=> (S)-Methylmalonate semialdehyde + NADH + H+ (R05066, EC 1.1.1.31). Catalysed by 3-hydroxyisobutyrate dehydrogenase: glxR (SAMEA390648700580), garR (SAMEA390648701679), mmsB (SAMEA390648703393).
- (S)-Methylmalonate semialdehyde <=> Propanoyl-CoA. (S)-Methylmalonate semialdehyde + CoA + NAD+ <=> Propanoyl-CoA + CO2 + NADH + H+ (R00935, EC 1.2.1.27). Catalysed by malonate-semialdehyde dehydrogenase (acetylating) / methylmalonate-semialdehyde dehydrogenase: mmsA_1, mmsA_2, mmsA_3.
- (S)-Methylmalonate semialdehyde <=> Methylmalonate. (S)-Methylmalonate semialdehyde + NAD+ + H2O <=> Methylmalonate + NADH + H+ (R03869, EC 1.2.1.3). Catalysed by aldehyde dehydrogenase (NAD+): puuC.
- (S)-Methylmalonate semialdehyde <=> L-3-Aminoisobutanoate. L-Alanine + (S)-Methylmalonate semialdehyde <=> Pyruvate + L-3-Aminoisobutanoate (R04187, EC 2.6.1.18). Catalysed by beta-alanine--pyruvate transaminase: SAMEA390648701793.
- (S)-Methylmalonate semialdehyde <=> L-3-Aminoisobutanoate. L-3-Aminoisobutanoate + 2-Oxoglutarate <=> (S)-Methylmalonate semialdehyde + L-Glutamate (R04188, EC 2.6.1.22). Catalysed by 4-aminobutyrate aminotransferase / (S)-3-amino-2-methylpropionate transaminase / 5-aminovalerate transaminase: goaG2_2, goaG1.
- D-Phenylalanine <=> Phenylpyruvate. D-Phenylalanine + H2O + Quinone <=> Phenylpyruvate + Ammonia + Hydroquinone (R01374, EC 1.4.5.1). Catalysed by D-amino-acid dehydrogenase: soxB (SAMEA390648701662), dadA2 (SAMEA390648703539), dadA3 (SAMEA390648703568), dadA4 (SAMEA390648704051).
- Phenylpyruvate <=> 2-Hydroxyphenylacetate. Phenylpyruvate + Oxygen <=> 2-Hydroxyphenylacetate + CO2 (R01372, EC 1.13.11.27). Catalysed by 4-hydroxyphenylpyruvate dioxygenase: bllY.
- D-Phenylalanine <=> Phenylpyruvate. D-Phenylalanine + 2-Oxoglutarate <=> Phenylpyruvate + D-Glutamate (R01582, EC 2.6.1.21). Catalysed by D-alanine transaminase: dat_1, dat_2.
- 2-Phenylacetamide <=> Phenylacetic acid. 2-Phenylacetamide + H2O <=> Phenylacetic acid + Ammonia (R02540, EC 3.5.1.4). Catalysed by amidase: SAMEA390648701011, gatA_4 (SAMEA390648701189), nylA (SAMEA390648701751), gatA_7 (SAMEA390648702338), gatA_9 (SAMEA390648702832).
- 3-Fumarylpyruvate <=> Fumarate + Pyruvate. 3-Fumarylpyruvate + H2O <=> Fumarate + Pyruvate (R01085, EC 3.7.1.20). Catalysed by fumarylpyruvate hydrolase: ycgM (SAMEA390648703976).
- L-Phenylalanine <=> 2-Phenylacetamide. L-Phenylalanine + Oxygen <=> 2-Phenylacetamide + CO2 (R00698, EC 1.11.1.21). Catalysed by catalase-peroxidase: katG (SAMEA390648701200).
- 4-Coumaryl alcohol <=> p-Hydroxyphenyl lignin (R04007, EC 1.11.1.21). Catalysed by catalase-peroxidase: katG.
- Coniferyl alcohol <=> Guaiacyl lignin (R02596, EC 1.11.1.21). Catalysed by catalase-peroxidase: katG.
- Sinapyl alcohol <=> Syringyl lignin (R03919, EC 1.11.1.21). Catalysed by catalase-peroxidase: katG.
- Itaconate <=> Itaconyl-CoA. ATP + Itaconate + CoA <=> ADP + Orthophosphate + Itaconyl-CoA (R02404, EC 6.2.1.5). Catalysed by succinyl-CoA synthetase alpha subunit: sucD; succinyl-CoA synthetase beta subunit: sucC.
- Itaconate <=> Itaconyl-CoA. Succinyl-CoA + Itaconate <=> Succinate + Itaconyl-CoA (R02407, EC 2.8.3.-). Catalysed by itaconate CoA-transferase: frc_3, frc_4.
- GTP <=> Guanosine 3'-diphosphate 5'-triphosphate. ATP + GTP <=> AMP + Guanosine 3'-diphosphate 5'-triphosphate (R00429, EC 2.7.6.5). Catalysed by GTP pyrophosphokinase: relA (SAMEA390648702548); GTP diphosphokinase / guanosine-3',5'-bis(diphosphate) 3'-diphosphatase: spoT (SAMEA390648703163).
- Guanosine 3'-diphosphate 5'-triphosphate <=> Guanosine 3',5'-bis(diphosphate). Guanosine 3'-diphosphate 5'-triphosphate + H2O <=> Guanosine 3',5'-bis(diphosphate) + Orthophosphate (R03409, EC 3.6.1.11, 3.6.1.40). Catalysed by exopolyphosphatase / guanosine-5'-triphosphate,3'-diphosphate pyrophosphatase: ppx (SAMEA390648702266).
- Guanosine 3',5'-bis(diphosphate) <=> GDP. Guanosine 3',5'-bis(diphosphate) + H2O <=> GDP + Diphosphate (R00336, EC 3.1.7.2). Catalysed by GTP diphosphokinase / guanosine-3',5'-bis(diphosphate) 3'-diphosphatase: spoT.
- GDP <=> GTP. GTP + Pyruvate <=> GDP + Phosphoenolpyruvate (R00430, EC 2.7.1.40). Catalysed by pyruvate kinase: pykA.
- Xanthosine 5'-phosphate <=> Xanthosine. Xanthosine 5'-phosphate + H2O <=> Xanthosine + Orthophosphate (R02719, EC 3.1.3.5). Catalysed by 5'-nucleotidase: SAMEA390648701569; 5'/3'-nucleotidase: surE.
- dGTP <=> dGMP. dGTP + H2O <=> dGMP + Diphosphate (R01855, EC 3.6.1.-). Catalysed by XTP/dITP diphosphohydrolase: rdgB (SAMEA390648703177).
- dGTP <=> Deoxyguanosine. dGTP + H2O <=> Deoxyguanosine + Triphosphate (R01856, EC 3.1.5.1). Catalysed by dGTPase: dgt (SAMEA390648701303).
- Deoxyguanosine <=> dGMP. dGMP + H2O <=> Deoxyguanosine + Orthophosphate (R01968, EC 3.1.3.5). Catalysed by 5'-nucleotidase: SAMEA390648701569; 5'/3'-nucleotidase: surE.
- Dihydrofolate <=> Folate. Dihydrofolate + NAD+ <=> Folate + NADH + H+ (R02235, EC 1.5.1.3). Catalysed by dihydrofolate reductase: folA.
- Folate <=> Tetrahydrofolate. Tetrahydrofolate + 2 NAD+ <=> Folate + 2 NADH + 2 H+ (R00937, EC 1.5.1.3). Catalysed by dihydrofolate reductase: folA.
- Tetrahydrofolate <=> 10-Formyltetrahydrofolate. 10-Formyltetrahydrofolate + H2O <=> Formate + Tetrahydrofolate (R00944, EC 3.5.1.10). Catalysed by formyltetrahydrofolate deformylase: purU (SAMEA390648700409).
- Folinic acid <=> 5,10-Methenyltetrahydrofolate. ATP + Folinic acid + H+ <=> ADP + Orthophosphate + 5,10-Methenyltetrahydrofolate (R02301, EC 6.3.3.2). Catalysed by 5-formyltetrahydrofolate cyclo-ligase: SAMEA390648701411.
- Tetrahydrofolate <=> 10-Formyltetrahydrofolate. L-Methionyl-tRNA + 10-Formyltetrahydrofolate <=> Tetrahydrofolate + N-Formylmethionyl-tRNA (R03940, EC 2.1.2.9). Catalysed by methionyl-tRNA formyltransferase: fmt (SAMEA390648701454).
- Tetrahydrofolate <=> 5,10-Methenyltetrahydrofolate. 5'-Phosphoribosylglycinamide + 5,10-Methenyltetrahydrofolate + H2O <=> 5'-Phosphoribosyl-N-formylglycinamide + Tetrahydrofolate (R04326, EC 2.1.2.2). Catalysed by phosphoribosylglycinamide formyltransferase 1: purN.
- Folate <=> Tetrahydrofolate. Tetrahydrofolate + 2 NADP+ <=> Folate + 2 NADPH + 2 H+ (R00940, EC 1.5.1.3). Catalysed by dihydrofolate reductase: folA.
- Dihydrofolate <=> Folate. Dihydrofolate + NADP+ <=> Folate + NADPH + H+ (R02236, EC 1.5.1.3). Catalysed by dihydrofolate reductase: folA.
- L-Methionine <=> Methanethiol. O-Acetyl-L-homoserine + Methanethiol <=> L-Methionine + Acetate (R00651, EC 2.5.1.49). Catalysed by O-acetylhomoserine (thiol)-lyase: cysD1_2 (SAMEA390648702015), mdeA (SAMEA390648703668).
